1496.897.PATRIC.KEGGprot.bhi (csbl/cdifficile_diet_interactions): Glutathione metabolism
Organism: an organism or community that the file does not name
8 reactions and 8 genes.
The model file names no subsystems; reactions are grouped by the subsystem or pathway that their identifiers have in BiGG, VMH, KEGG or MetaCyc, so a group may be only a fragment of its pathway.
The model names genes by KEGG entries, such as cdf:CD630_08900. These are probably homologs, not this organism's own genes.

reaction | equation | compartment | EC | gene rule | PMID
S-adenosylmethioninamine:cadaverine 3-aminopropyltransferase | Cadaverine + S-Adenosylmethioninamine <-> Aminopropylcadaverine + H+ + 5-Methylthioadenosine | cytosol | 2.5.1.16 | cdf:CD630_08900 | -
(5-Glutamyl)-peptide:amino-acid 5-glutamyltransferase | R-S-Glutathione + H2O <-> R-S-Cysteinylglycine + L-Glutamate | cytosol | 2.3.2.2 | cdf:CD630_15340 | -
Glutathione Gamma-Glutamylaminopeptidase | H2O + GSH <-> L-Glutamate + Cys-Gly | cytosol | 2.3.2.2, 3.4.19.13 | cdf:CD630_15340 | -
L-cysteinylglycine dipeptidase | Cys-Gly + H2O <-> Glycine + L-Cysteine | cytosol | 3.4.11.1, 3.4.11.2, 3.4.11.23 | fla:SY85_08705 or cdc:CD196_1162 or cdf:CD630_07080 or ise:JBKA6_1364 | -
Cytosol Aminopeptidase | R-S-Cysteinylglycine + H2O <-> R-S-Alanine + Glycine | cytosol | 3.4.11.1, 3.4.11.2, 3.4.11.23 | fla:SY85_08705 or cdc:CD196_1162 or cdf:CD630_07080 or ise:JBKA6_1364 | -
Glutathione:L-Amino-Acid 5-Glutamyltransferase | L-Amino acid + GSH <-> (5-L-Glutamyl)-L-amino acid + Cys-Gly | cytosol | 2.3.2.2 | cdf:CD630_15340 | -
GLUTATHIONE PEROXIDASE 6 | H2O2 + 2 GSH -> 2 H2O + Oxidized glutathione | cytosol | 1.11.1.9 | hyh:D3Y59_01250 | -
Glutathione Reductase (Nadph) | NADPH + H+ + Oxidized glutathione <-> NADP + 2 GSH | cytosol | 1.6.4.2, 1.8.1.7 | llm:llmg_2331 | -

Genes: cdf:CD630_08900, fla:SY85_08705, cdc:CD196_1162, cdf:CD630_07080, ise:JBKA6_1364, hyh:D3Y59_01250, cdf:CD630_15340, llm:llmg_2331